The Consensus Genome-Scale Metabolic Model of Yeast (rpazuki/Organisms-Of-Interest): Arginine and proline metabolism
Organism: an organism or community that the file does not name
30 reactions and 15 genes.

reaction | equation | compartment | EC | gene rule | PMID
adenosylmethionine decarboxylase | H+ + S-adenosyl-L-methionine → CO2 + S-adenosylmethioninamine | cytoplasm | 4.1.1.50 | YOL052C [Fusarium_graminearum@Seq_348] | 3087344
spermidine synthase | putrescine + S-adenosylmethioninamine → 5'-S-methyl-5'-thioadenosine + H+ + spermidine | cytoplasm | 2.5.1.16 | YPR069C [Fusarium_graminearum@Seq_7615] or Fusarium_graminearum@Seq_4151 | -
aldehyde dehydrogenase (acetylaldehyde, NAD) | acetaldehyde + H2O + NAD → acetate + 2 H+ + NADH | mitochondrion | 1.2.1.5 | YER073W [Fusarium_graminearum@Seq_10488] or YER073W [Fusarium_graminearum@Seq_11692] or YER073W [Fusarium_graminearum@Seq_5634] | 15256563
aldehyde dehydrogenase (acetylaldehyde, NADP) | acetaldehyde + H2O + NADP(+) → acetate + 2 H+ + NADPH | mitochondrion | 1.2.1.5 | YER073W [Fusarium_graminearum@Seq_10488] or YER073W [Fusarium_graminearum@Seq_11692] or YER073W [Fusarium_graminearum@Seq_5634] | 15256563
aldehyde dehydrogenase (indole-3-acetaldehyde, NAD) | H2O + indol-3-ylacetaldehyde + NAD → 2 H+ + indole-3-acetate + NADH | mitochondrion | 1.2.1.5 | YER073W [Fusarium_graminearum@Seq_10488] or YER073W [Fusarium_graminearum@Seq_11692] or YER073W [Fusarium_graminearum@Seq_5634] | -
aldehyde dehydrogenase (indole-3-acetaldehyde, NADP) | H2O + indol-3-ylacetaldehyde + NADP(+) → 2 H+ + indole-3-acetate + NADPH | mitochondrion | 1.2.1.5 | YER073W [Fusarium_graminearum@Seq_10488] or YER073W [Fusarium_graminearum@Seq_11692] or YER073W [Fusarium_graminearum@Seq_5634] | 9675847
Aminobutyraldehyde dehydrogenase | 4-aminobutanal + H2O + NAD → gamma-aminobutyrate + 2 H+ + NADH | mitochondrion | 1.2.1.5 | YER073W [Fusarium_graminearum@Seq_10488] or YER073W [Fusarium_graminearum@Seq_11692] or YER073W [Fusarium_graminearum@Seq_5634] | -
arginase | H2O + L-arginine → ornithine + urea | cytoplasm | 3.5.3.1 | YPL111W [Fusarium_graminearum@Seq_7719] | -
ornithine decarboxylase | H+ + ornithine → CO2 + putrescine | cytoplasm | 4.1.1.17 | YKL184W [Fusarium_graminearum@Seq_12459] | -
ornithine transaminase | 2-oxoglutarate + ornithine → L-glutamate + L-glutamic 5-semialdehyde | cytoplasm | 2.6.1.13 | YLR438W [Fusarium_graminearum@Seq_12054] or YLR438W [Fusarium_graminearum@Seq_2486] | -
aspartate transaminase | 2-oxoglutarate + L-aspartate ⇌ L-glutamate + oxaloacetate | cytoplasm | 2.6.1.1 | YLR027C [Fusarium_graminearum@Seq_6392] or YKL106W [Fusarium_graminearum@Seq_10469] | 1859361
glutamate 5-kinase | ATP + L-glutamate → ADP + L-gamma-glutamyl phosphate | cytoplasm | 2.7.2.11 | YDR300C [Fusarium_graminearum@Seq_814] | -
glutamate-5-semialdehyde dehydrogenase | H+ + L-gamma-glutamyl phosphate + NADPH → L-glutamic 5-semialdehyde + NADP(+) + phosphate | cytoplasm | 1.2.1.41 | YOR323C [Fusarium_graminearum@Seq_8359] | -
aldehyde dehydrogenase (acetaldehyde, NADP) | acetaldehyde + H2O + NADP(+) → acetate + 2 H+ + NADPH | cytoplasm | 1.2.1.4 | YER073W [Fusarium_graminearum@Seq_10488] or YER073W [Fusarium_graminearum@Seq_11692] or YER073W [Fusarium_graminearum@Seq_5634] | 15256563
aldehyde dehydrogenase (indole-3-acetaldehyde, NADP) | H2O + indol-3-ylacetaldehyde + NADP(+) → 2 H+ + indole-3-acetate + NADPH | cytoplasm | 1.2.1.4 | YER073W [Fusarium_graminearum@Seq_10488] or YER073W [Fusarium_graminearum@Seq_11692] or YER073W [Fusarium_graminearum@Seq_5634] | -
L-1-pyrroline-3-hydroxy-5-carboxylate dehydrogenase | 1-pyrroline-3-hydroxy-5-carboxylic acid + 2 H2O + NAD ⇌ erythro-4-hydroxy-L-glutamic acid + H+ + NADH | mitochondrion | 1.2.1.88 | YHR037W [Fusarium_graminearum@Seq_13237] or YHR037W [Fusarium_graminearum@Seq_7809] | -
L-4-hydroxyglutamate semialdehyde dehydrogenase | H2O + L-4-hydroxyglutamic semialdehyde + NAD ⇌ erythro-4-hydroxy-L-glutamic acid + 2 H+ + NADH | mitochondrion | 1.2.1.88 | YHR037W [Fusarium_graminearum@Seq_13237] or YHR037W [Fusarium_graminearum@Seq_7809] | -
L-erythro-4-hydroxyglutamate:2-oxoglutarate aminotransferase | 2-oxoglutarate + erythro-4-hydroxy-L-glutamic acid → 4-hydroxy-2-oxoglutarate + L-glutamate | mitochondrion | 2.6.1.1 | YKL106W [Fusarium_graminearum@Seq_10469] | -
1-pyrroline-5-carboxylate dehydrogenase | 1-pyrroline-5-carboxylate + 2 H2O + NAD ⇌ H+ + L-glutamate + NADH | mitochondrion | 1.2.1.88 | YHR037W [Fusarium_graminearum@Seq_13237] or YHR037W [Fusarium_graminearum@Seq_7809] | 387737
aspartate transaminase | L-glutamate + oxaloacetate → 2-oxoglutarate + L-aspartate | mitochondrion | 2.6.1.1 | YKL106W [Fusarium_graminearum@Seq_10469] | 1482685
L-erythro-4-hydroxyglutamate:2-oxoglutarate aminotransferase | 2-oxoglutarate + erythro-4-hydroxy-L-glutamic acid → 4-hydroxy-2-oxoglutarate + L-glutamate | cytoplasm | 2.6.1.1 | YLR027C [Fusarium_graminearum@Seq_6392] | -
L-hydroxyproline reductase (NADP) | 1-pyrroline-3-hydroxy-5-carboxylic acid + 2 H+ + NADPH → L-proline + NADP(+) | cytoplasm | 1.5.1.2 | YER023W [Fusarium_graminearum@Seq_3450] or YER023W [Fusarium_graminearum@Seq_9239] | -
poylamine oxidase | H2O + N(1)-acetylspermine + oxygen → 3-aminopropanal + hydrogen peroxide + N(1)-acetylspermidine | cytoplasm | 1.5.3.17 | YMR020W [Fusarium_graminearum@Seq_5273] | 12670477
polyamine oxidase | H2O + N(1)-acetylspermidine + oxygen → 3-aminopropanal + hydrogen peroxide + N-acetylputrescine | cytoplasm | 1.5.3.17 | YMR020W [Fusarium_graminearum@Seq_5273] | 12670477
poylamine oxidase | H2O + oxygen + spermine → 3-aminopropanal + hydrogen peroxide + spermidine | cytoplasm | 1.5.3.17 | YMR020W [Fusarium_graminearum@Seq_5273] | 12670477
proline oxidase (NAD) | FAD + L-proline → 1-pyrroline-5-carboxylate + FADH2 | mitochondrion | 1.5.5.2 | YLR142W [Fusarium_graminearum@Seq_8548] or YLR142W [Fusarium_graminearum@Seq_9103] | -
pyrroline-5-carboxylate reductase | 1-pyrroline-5-carboxylate + 2 H+ + NADPH → L-proline + NADP(+) | cytoplasm | 1.5.1.2 | YER023W [Fusarium_graminearum@Seq_3450] or YER023W [Fusarium_graminearum@Seq_9239] | -
aspartate transaminase | 2-oxoglutarate + L-aspartate ⇌ L-glutamate + oxaloacetate | peroxisome | 2.6.1.1 | YLR027C [Fusarium_graminearum@Seq_6392] | 9288922
tyrosine transaminase | 3-(4-hydroxyphenyl)pyruvate + L-glutamate → 2-oxoglutarate + L-tyrosine | peroxisome | 2.6.1.1 | YLR027C [Fusarium_graminearum@Seq_6392] | -
L-erythro-4-hydroxyglutamate:2-oxoglutarate aminotransferase | 2-oxoglutarate + erythro-4-hydroxy-L-glutamic acid → 4-hydroxy-2-oxoglutarate + L-glutamate | peroxisome | 2.6.1.1 | YLR027C [Fusarium_graminearum@Seq_6392] | -